Gut microbiome atlas model msp_0736c: Phenylalanine metabolism
Organism: Bacteroides sp. An322 & UBA1451 (metagenomic species pangenome msp_0736c)
8 reactions.
The model file names no subsystems; reactions are grouped by the subsystem or pathway that their identifiers have in BiGG, VMH, KEGG or MetaCyc, so a group may be only a fragment of its pathway.

- NAD + CoA + Acetaldehyde -> NADH + Acetyl-CoA + H+ in the cytosol. acetaldehyde:NAD+ oxidoreductase (CoA-acetylating) (EC 1.2.1.10), no gene assigned.
- 2-Oxoglutarate + L-Phenylalanine <-> L-Glutamate + Phenylpyruvate in the cytosol. L-Phenylalanine:2-oxoglutarate aminotransferase (EC 2.6.1.1, 2.6.1.1, 2.6.1.9, 2.6.1.5, 2.6.1.57, 2.6.1.58, 2.6.1.9), no gene assigned.
- O2 + Phenylpyruvate -> CO2 + 2-Hydroxyphenylacetate in the cytosol. Phenylpyruvate:oxygen oxidoreductase (hydroxylating,decarboxylating) (EC 1.13.11.27), no gene assigned.
- 2-Oxoglutarate + D-Phenylalanine <-> Phenylpyruvate + D-Glutamate in the cytosol. D-Phenylalanine:2-oxoglutarate aminotransferase (EC 2.6.1.21), no gene assigned.
- S-Adenosyl-L-methionine + Caffeoyl-CoA -> S-Adenosyl-homocysteine + H+ + Feruloyl-CoA in the cytosol. S-Adenosyl-L-methionine:caffeoyl-CoA 3-O-methyltransferase (EC 2.1.1.104), no gene assigned.
- H2O + H+ + 2-Phenylacetamide <-> NH3 + PACT in the cytosol. 2-phenylacetamide amidohydrolase (EC 3.5.1.4), no gene assigned.
- ATP + CoA + PACT -> PPi + AMP + Phenylacetyl-CoA in the cytosol. Phenylacetate:CoA ligase (EC 6.2.1.30), no gene assigned.
- NADH + H+ + 3-Oxoadipyl-CoA -> NAD + (3S)-3-Hydroxyadipyl-CoA in the cytosol. (S)-3-hydroxyacyl-CoA:NAD+ oxidoreductase (EC 1.1.1.35), no gene assigned.